One subsystem of FNEB6-bin-10 (celawson87/reverseEcology), a genome-scale metabolic model of an organism or community that the file does not name: 22 reactions and 38 genes.
The model file names no subsystems; reactions are grouped by the subsystem or pathway that their identifiers have in BiGG, VMH, KEGG or MetaCyc, so a group may be only a fragment of its pathway.

1. ATP oxaloacetate carboxy lyase transphosphorylatingphosphoenolpyruvate forming, EC 4.1.1.49
   ATP + Oxaloacetate -> ADP + CO2 + Phosphoenolpyruvate  (cytosol)
   Genes: FNEB6-bin-10_CDS_14214

2. ITP oxaloacetate carboxy lyase adding ITP phosphoenolpyruvate forming, EC 4.1.1.32
   Oxaloacetate + ITP <-> CO2 + Phosphoenolpyruvate + IDP  (cytosol)
   Genes: FNEB6-bin-10_CDS_13749

3. ATP pyruvate 2 O phosphotransferase, EC 2.7.1.40
   ATP + Pyruvate <-> ADP + Phosphoenolpyruvate + H+  (cytosol)
   Genes: FNEB6-bin-10_CDS_10818

4. 2 phospho D glycerate hydro lyase phosphoenolpyruvate forming, EC 4.2.1.11
   2-Phospho-D-glycerate <-> H2O + Phosphoenolpyruvate  (cytosol)
   Genes: FNEB6-bin-10_CDS_10288

5. GTP oxaloacetate carboxy lyase adding GTPphosphoenolpyruvate forming, EC 4.1.1.32
   Oxaloacetate + GTP -> CO2 + GDP + Phosphoenolpyruvate  (cytosol)
   Genes: FNEB6-bin-10_CDS_13749

6. (S)-Lactate:NAD+ oxidoreductase, EC 1.1.1.27
   NAD + L-Lactate <-> NADH + Pyruvate + H+  (cytosol)
   Genes: (FNEB6-bin-10_CDS_13503 or FNEB6-bin-10_CDS_8867 or FNEB6-bin-10_CDS_8192) or (FNEB6-bin-10_CDS_13503 or FNEB6-bin-10_CDS_8867 or FNEB6-bin-10_CDS_8192)

7. pyruvate thiamin diphosphate acetaldehydetransferase decarboxylating, EC 1.2.4.1, 2.2.1.6, 4.1.1.1
   Pyruvate + TPP + H+ -> CO2 + 2-Hydroxyethyl-ThPP  (cytosol)
   Genes: (FNEB6-bin-10_CDS_9656 and (FNEB6-bin-10_CDS_9654 or FNEB6-bin-10_CDS_7624)) or FNEB6-bin-10_CDS_11590 or ((FNEB6-bin-10_CDS_10283 or FNEB6-bin-10_CDS_13443) and FNEB6-bin-10_CDS_10284)

8. 2-(alpha-Hydroxyethyl)thiamine diphosphate:lipoamide, EC 1.2.4.1
   Lipoamide + 2-Hydroxyethyl-ThPP <-> TPP + S-Acetyldihydrolipoamide  (cytosol)
   Genes: FNEB6-bin-10_CDS_11590 or (FNEB6-bin-10_CDS_10284 and (FNEB6-bin-10_CDS_10283 or FNEB6-bin-10_CDS_13443))

9. acetyl-CoA:enzyme N6-(dihydrolipoyl)lysine S-acetyltransferase, EC 2.3.1.12
   Acetyl-CoA + Dihydrolipoamide <-> CoA + S-Acetyldihydrolipoamide  (cytosol)
   Genes: FNEB6-bin-10_CDS_10281

10. 2-Phospho-D-glycerate 2,3-phosphomutase, EC 5.4.2.1, 5.4.2.11, 5.4.2.12
   2-Phospho-D-glycerate <-> 3-Phosphoglycerate  (cytosol)
   Genes: FNEB6-bin-10_CDS_13832

11. ATP:3-phospho-D-glycerate 1-phosphotransferase, EC 2.7.2.3
   ATP + 3-Phosphoglycerate <-> ADP + 1,3-Bisphospho-D-glycerate  (cytosol)
   Genes: FNEB6-bin-10_CDS_11395

12. D-Glyceraldehyde-3-phosphate:NAD+ oxidoreductase(phosphorylating), EC 1.2.1.12, 1.2.1.59
   NAD + Phosphate + Glyceraldehyde3-phosphate <-> NADH + H+ + 1,3-Bisphospho-D-glycerate  (cytosol)
   Genes: FNEB6-bin-10_CDS_8658 or FNEB6-bin-10_CDS_11396

13. 3 phospho D glycerate 1 2 phosphomutase, EC 5.4.2.1, 5.4.2.4
   H+ + 1,3-Bisphospho-D-glycerate <-> DPG  (cytosol)
   Genes: FNEB6-bin-10_CDS_14235

14. D-Glyceraldehyde-3-phosphate:NADP+ oxidoreductase(phosphorylating), EC 1.2.1.13, 1.2.1.59
   NADPH + H+ + 1,3-Bisphospho-D-glycerate -> NADP + Phosphate + Glyceraldehyde3-phosphate  (cytosol)
   Genes: FNEB6-bin-10_CDS_11396 or FNEB6-bin-10_CDS_12601

15. D glyceraldehyde 3 phosphate aldose ketose isomerase, EC 5.3.1.1
   Glyceraldehyde3-phosphate <-> Glycerone-phosphate  (cytosol)
   Genes: FNEB6-bin-10_CDS_9286

16. Ethanol:NAD+ oxidoreductase, EC 1.1.1.1, 1.1.1.71
   NAD + Ethanol <-> NADH + H+ + Acetaldehyde  (cytosol)
   Genes: (FNEB6-bin-10_CDS_10044 or FNEB6-bin-10_CDS_13084 or FNEB6-bin-10_CDS_10654 or FNEB6-bin-10_CDS_12899 or FNEB6-bin-10_CDS_11496) or (FNEB6-bin-10_CDS_11496 or FNEB6-bin-10_CDS_12899 or FNEB6-bin-10_CDS_10654 or FNEB6-bin-10_CDS_13084 or FNEB6-bin-10_CDS_10044)

17. Acetaldehyde:NAD+ oxidoreductase, EC 1.2.1.3, 1.2.1.5
   H2O + NAD + Acetaldehyde -> NADH + Acetate + 2 H+  (cytosol)
   Genes: FNEB6-bin-10_CDS_9733 or FNEB6-bin-10_CDS_13174 or FNEB6-bin-10_CDS_11591 or FNEB6-bin-10_CDS_9863

18. Acetate:CoA ligase (AMP-forming), EC 6.2.1.1
   ATP + CoA + Acetate <-> PPi + AMP + Acetyl-CoA + H+  (cytosol)
   Genes: FNEB6-bin-10_CDS_13271 or FNEB6-bin-10_CDS_13979 or FNEB6-bin-10_CDS_12783 or FNEB6-bin-10_CDS_8708

19. alpha-D-Glucose 1-phosphate 1,6-phosphomutase, EC 5.4.2.2, 5.4.2.5
   Glucose-1-phosphate <-> D-glucose-6-phosphate  (cytosol)
   Genes: FNEB6-bin-10_CDS_9702

20. alpha-D-Glucose 6-phosphate ketol-isomerase, EC 5.1.3.15, 5.3.1.9
   D-glucose-6-phosphate <-> beta-D-Glucose 6-phosphate  (cytosol)
   Genes: FNEB6-bin-10_CDS_9969

21. beta-D-Glucose 6-phosphate ketol-isomerase, EC 5.3.1.9
   beta-D-Glucose 6-phosphate <-> D-fructose-6-phosphate  (cytosol)
   Genes: FNEB6-bin-10_CDS_9969

22. D glucose 1 epimerase, EC 5.1.3.3
   D-Glucose <-> beta-D-Glucose  (cytosol)
   Genes: FNEB6-bin-10_CDS_11981

Subsystem: Glycolysis / Gluconeogenesis